Purine synthesis in Corynebacterium ureicelerivorans
Subsystem of AGORA 1.03 Corynebacterium ureicelerivorans, a genome-scale metabolic model of Corynebacterium ureicelerivorans. It holds 12 reactions and 14 genes.

reaction | equation | compartment | EC | gene rule | PMID
ADSL1r: adenylsuccinate lyase | N6-(1,2-Dicarboxyethyl)-AMP ⇌ AMP + Fumarate | cytosol | 4.3.2.2 | g.244935.CDS.1267 or g.244935.CDS.1267 | -
ADSL2r: adenylosuccinate lyase | (S)-2-[5-Amino-1-(5-phospho-D-ribosyl)imidazole-4-carboxamido]succinate ⇌ 5-Amino-1-(5-Phospho-D-ribosyl)imidazole-4-carboxamide + Fumarate | cytosol | 4.3.2.2 | g.244935.CDS.1267 or g.244935.CDS.1267 | -
AICART: Phosphoribosylaminoimidazolecarboxamide Formyltransferase | 10-Formyltetrahydrofolate + 5-Amino-1-(5-Phospho-D-ribosyl)imidazole-4-carboxamide ⇌ 5-Formamido-1-(5-phospho-D-ribosyl)imidazole-4-carboxamide + 5,6,7,8-Tetrahydrofolate | cytosol | 2.1.2.3 | g.244935.CDS.649 and g.244935.CDS.649 | -
IMPC: IMP Cyclohydrolase | Water + IMP ⇌ 5-Formamido-1-(5-phospho-D-ribosyl)imidazole-4-carboxamide | cytosol | 2.1.2.3, 3.5.4.10 | g.244935.CDS.649 and g.244935.CDS.649 | -
GLUPRT: Glutamine Phosphoribosyldiphosphate Amidotransferase | L-glutamine + Water + 5-Phospho-alpha-D-ribose 1-diphosphate → L-glutamate(1-) + Diphosphate + 5-Phospho-beta-D-ribosylamine | cytosol | 2.4.2.14 | g.244935.CDS.1347 or g.244935.CDS.2004 | -
PRAGS: phosphoribosylglycinamide synthetase | ATP + Glycine + 5-Phospho-beta-D-ribosylamine → ADP + N1-(5-Phospho-D-ribosyl)glycinamide + proton + hydrogenphosphate | cytosol | - | g.244935.CDS.1750 | -
GARFTi: phosphoribosylglycinamide formyltransferase, irreversible | 10-Formyltetrahydrofolate + N1-(5-Phospho-D-ribosyl)glycinamide → N2-Formyl-N1-(5-phospho-D-ribosyl)glycinamide + proton + 5,6,7,8-Tetrahydrofolate | cytosol | - | g.244935.CDS.29 or g.244935.CDS.29 | -
PRFGS: Phosphoribosylformylglycinamidine Synthase | ATP + N2-Formyl-N1-(5-phospho-D-ribosyl)glycinamide + L-glutamine + Water → ADP + 2-(Formamido)-N1-(5-phospho-D-ribosyl)acetamidine + L-glutamate(1-) + proton + hydrogenphosphate | cytosol | 6.3.5.3 | g.244935.CDS.1788 and g.244935.CDS.1049 and g.244935.CDS.1938 | -
PRAIS: phosphoribosylaminoimidazole synthase | ATP + 2-(Formamido)-N1-(5-phospho-D-ribosyl)acetamidine → ADP + 5-amino-1-(5-phospho-D-ribosyl)imidazole + 2 proton + hydrogenphosphate | cytosol | 6.3.3.1 | g.244935.CDS.1217 or g.244935.CDS.1217 | -
AIRC4: Phosphoribosylaminoimidazole carboxylase | 5-amino-1-(5-phospho-D-ribosyl)imidazole + ATP + Bicarbonate → 5-amino-1-(5-phospho-D-ribosyl)imidazole-4-carboxylate + ADP + proton + hydrogenphosphate | cytosol | - | g.244935.CDS.135 and g.244935.CDS.502 | -
PRASCSi: phosphoribosylaminoimidazolesuccinocarboxamide synthase | 5-amino-1-(5-phospho-D-ribosyl)imidazole-4-carboxylate + L-aspartate(1-) + ATP → (S)-2-[5-Amino-1-(5-phospho-D-ribosyl)imidazole-4-carboxamido]succinate + ADP + proton + hydrogenphosphate | cytosol | 6.3.2.6 | g.244935.CDS.1074 or g.244935.CDS.1217 | -
GART: GAR transformylase-T | ATP + Formate + N1-(5-Phospho-D-ribosyl)glycinamide → ADP + N2-Formyl-N1-(5-phospho-D-ribosyl)glycinamide + proton + hydrogenphosphate | cytosol | 2.1.2, 2.1.2.- | g.244935.CDS.1073 | -

Genes: g.244935.CDS.1267, g.244935.CDS.649, g.244935.CDS.135, g.244935.CDS.502, g.244935.CDS.29, g.244935.CDS.1073, g.244935.CDS.1347, g.244935.CDS.2004, g.244935.CDS.1750, g.244935.CDS.1217, g.244935.CDS.1074, g.244935.CDS.1788, g.244935.CDS.1049, g.244935.CDS.1938